Burkholderia.gladioli_2_model (LanCong07/maize): Transport, Outer Membrane Porin
Organism: Burkholderia gladioli
38 reactions.
The model file names no subsystems; reactions are grouped by the subsystem or pathway that their identifiers have in BiGG, VMH, KEGG or MetaCyc, so a group may be only a fragment of its pathway.

1. CO2 transport via diffusion (extracellular to periplasm) (CO2tex)
   CO2 [extracellular space] <=> CO2 [periplasm]
   Genes: none (spontaneous)

2. H2O transport via diffusion (extracellular to periplasm) (H2Otex)
   H2O [extracellular space] <=> H2O [periplasm]
   Genes: none (spontaneous)

3. Ammonia transport via diffusion (extracellular to periplasm) (NH4tex)
   Ammonium [extracellular space] <=> Ammonium [periplasm]
   Genes: none (spontaneous)

Boundary reactions, extracellular space, both ways: Meso-2,6-Diaminoheptanedioate; L-alanine-D-glutamate-meso-2,6-diaminoheptanedioate; Acetoacetate; Acetate; D-Alanyl-D-alanine; Allantoin; N-Acetyl-D-glucosamine(anhydrous)N-Acetylmuramic acid; Butyrate (n-C4:0); Cadmium; Chloramphenicol; Doxorubicin; Formate; Fusidic acid; D-Galactarate; D-Gluconate; D-Glucarate; D-Glucose; (R)-Glycerate; L-Histidine; Hexanoate (n-C6:0); Indole; Myo-Inositol; Potassium; Nitrite; L-Phenylalanine; Propanal; Propionate (n-C3:0); Pyruvate; Shikimate; L-Tryptophan; Tetracycline; L-Tyrosine; Uracil; Xanthine; Zinc.